AGORA2 Streptococcus agalactiae LMG 15084: Pyrimidine catabolism
Organism: Streptococcus agalactiae LMG 15084
12 reactions and 13 genes.

1. ATP:2-deoxy-5-hydroxymethylcytidine-5-diphosphate phosphotransferase (2DOHMC5DPT)
   2-Deoxy-5-hydroxymethylcytidine-5-diphosphate + ATP <-> 2-Deoxy-5-hydroxymethylcytidine-5-triphosphate + ADP  (cytosol)
   Genes: WP_000438314.1

2. dCMP deaminase irreversible (DCMPDAi)
   dCMP + H2O + H+ -> dUMP + Ammonium  (cytosol)
   Genes: SAG0083_RS112535

3. 5-Nucleotidase (dUMP) (NTD1), EC 3.1.3.5, 3.1.3.89
   dUMP + H2O -> Deoxyuridine + phosphate  (cytosol)
   Genes: SAG0083_RS117085

4. dCTP aminohydrolase (dUMP-forming) (DCTPAH)
   dCTP + 2 H2O -> dUMP + Ammonium + Diphosphate  (cytosol)
   Genes: WP_000526762.1 or SAG0083_RS116015

5. DUTP Diphosphatase (DUTPDP), EC 3.6.1.-, 3.6.1.23, 3.6.1.9
   dUTP + H2O -> dUMP + H+ + Diphosphate  (cytosol)
   Genes: (SAG0083_RS111030 or WP_000049186.1) or (WP_000905327.1 or SAG0083_RS110895)

6. 5-Nucleotidase (UMP) (NTD2), EC 3.1.3.5
   H2O + UMP -> phosphate + Uridine  (cytosol)
   Genes: SAG0083_RS117085

7. Pyrimidine-Nucleoside Phosphorylase (Uracil) (PYNP2r), EC 2.4.2.2, 2.4.2.3
   phosphate + Uridine <-> alpha-D-Ribose 1-phosphate + uracil  (cytosol)
   Genes: udp or SAG0083_RS116090 or SAG0083_RS120835

8. 5-Nucleotidase (dCMP) (NTD3), EC 3.1.3.5, 3.1.3.89
   dCMP + H2O -> Deoxycytidine + phosphate  (cytosol)
   Genes: SAG0083_RS117085

9. Deoxycytidine Deaminase (DCYTD), EC 3.5.4.5
   Deoxycytidine + H2O + H+ -> Deoxyuridine + Ammonium  (cytosol)
   Genes: (WP_000526762.1 or SAG0083_RS116015) or SAG0083_RS114295

10. 5-Nucleotidase (CMP) (NTD4), EC 3.1.3.5, 3.1.3.91
   CMP + H2O -> Cytidine + phosphate  (cytosol)
   Genes: SAG0083_RS117085

11. Cytidine Deaminase (CYTD), EC 3.5.4.5
   Cytidine + H2O + H+ -> Ammonium + Uridine  (cytosol)
   Genes: (WP_000526762.1 or SAG0083_RS116015) or SAG0083_RS114295

12. 5-Nucleotidase (dTMP) (NTD5), EC 3.1.3.35, 3.1.3.5, 3.1.3.89
   dTMP + H2O -> phosphate + Thymidine  (cytosol)
   Genes: SAG0083_RS117085

Genes: WP_000438314.1, WP_000526762.1, SAG0083_RS116015, SAG0083_RS114295, SAG0083_RS112535, SAG0083_RS111030, WP_000049186.1, WP_000905327.1, SAG0083_RS110895, SAG0083_RS117085, udp, SAG0083_RS116090, SAG0083_RS120835